One subsystem of AGORA 1.03 Bacteroides plebeius M12, DSM 17135, a genome-scale metabolic model of Bacteroides plebeius M12, DSM 17135: 6 reactions and 9 genes.

- D-Glutamate <-> L-glutamate(1-) in the cytosol. glutamate racemase (EC 5.1.1.3), encoded by 484018.6.peg.1531.
- ATP + L-glutamate(1-) + Ammonium -> ADP + L-glutamine + H+ + phosphate in the cytosol. Glutamine Synthetase (EC 6.3.1.2), encoded by 484018.6.peg.1945 or 484018.6.peg.2620.
- 2 L-glutamate(1-) + NADP+ <-> 2-Oxoglutarate + L-glutamine + H+ + NADPH in the cytosol. L-Glutamate:NADP+ oxidoreductase (transaminating), encoded by (484018.6.peg.1934 and 484018.6.peg.1935) or (484018.6.peg.1934 and 484018.6.peg.2116) or (484018.6.peg.1934 and 484018.6.peg.3342).
- L-glutamate(1-) + H2O + NADP+ <-> 2-Oxoglutarate + H+ + NADPH + Ammonium in the cytosol. glutamate dehydrogenase (NADP) (EC 1.4.1.13, 1.4.1.3, 1.4.1.4), encoded by 484018.6.peg.1743 or 484018.6.peg.1760.
- 2-Oxoglutarate + L-glutamine + H+ + NADPH -> 2 L-glutamate(1-) + NADP+ in the cytosol. glutamate synthase (NADPH) (EC 1.4.1.13), encoded by 484018.6.peg.1934 and (484018.6.peg.1935 or 484018.6.peg.2116 or 484018.6.peg.3342).
- L-glutamate(1-) + H2O + NAD+ -> 2-Oxoglutarate + H+ + NADH + Ammonium in the cytosol. glutamate dehydrogenase (NAD) (EC 1.4.1.2, 1.4.1.3, 1.4.1.4), encoded by 484018.6.peg.1743 or 484018.6.peg.1760.

Genes: 484018.6.peg.1945, 484018.6.peg.2620, 484018.6.peg.1743, 484018.6.peg.1760, 484018.6.peg.1934, 484018.6.peg.1935, 484018.6.peg.2116, 484018.6.peg.3342, 484018.6.peg.1531

Subsystem: Glutamate metabolism